Porphyrin and chlorophyll metabolism in Staphylococcus saprophyticus
Subsystem of 29385.324 (emmamglass/PATHGENN), a genome-scale metabolic model of Staphylococcus saprophyticus. It holds 22 reactions and 26 genes.
The model file names no subsystems; reactions are grouped by the subsystem or pathway that their identifiers have in BiGG, VMH, KEGG or MetaCyc, so a group may be only a fragment of its pathway.
Gene identifiers with a prefix, such as pth:PTH_0951, appear to be sequence matches in KEGG and can belong to other species.

reaction | equation | compartment | EC | gene rule | PMID
rxn07587_c: S-Adenosyl-L-Methionine:Cobalt-Precorrin-5B (C1)-Methyltransferase | Cobalt-precorrin 5B + S-Adenosyl-L-methionine <=> Cobalt-precorrin 6 + S-Adenosyl-homocysteine + H+ | cytosol | 2.1.1.195 | pth:PTH_0951 or fpr:FP2_02770 | -
rxn35413_c: Uroporphyrinogen Methyltransferase | 2 S-Adenosyl-L-methionine + UroporphyrinogenIII <=> Precorrin 2 + 2 S-Adenosyl-homocysteine + H+ | cytosol | 2.1.1.107 | vpn:A21D_01517 or ssp:SSP2406 | -
rxn02774_c: S-Adenosyl-L-methionine:uroporphyrin-III C-methyltransferase | NAD + Precorrin 2 <=> NADH + 2 H+ + Sirohydrochlorin | cytosol | 1.3.1.76 | ssp:SSP2404 | -
rxn28987_c: Sirohydrochlorin Ferrochelatase | Sirohydrochlorin + Fe2+ <=> Siroheme + 2 H+ | cytosol | 4.99.1.4 | ssp:SSP2405 or ssp:SSP2404 | -
rxn37661_c: Anaerobic Cobalt Chelatase | Co2+ + Sirohydrochlorin <=> Cobalt-precorrin 2 + 2 H+ | cytosol | 4.99.1.3 | kal:KALB_1452 | -
rxn38136_c: (S)-4-Amino-5-oxopentanoate 4,5-aminomutase | L-Glutamate1-semialdehyde <=> 5-Aminolevulinate | cytosol | 5.4.3.8 | ssp:SSP0929 or ssp:SSP1097 | -
rxn28081_c: 5-Aminolevulinate hydro-lyase(adding 5-aminolevulinate and | 2 5-Aminolevulinate => Porphobilinogen + 2 H2O + H+ | cytosol | 4.2.1.24 | ssp:SSP1096 | -
rxn30743_c: (4-[2-carboxyethyl]-3-[carboxymethyl]pyrrol-2-yl)methyltransferase (hydrolysing) | H2O + 4 Porphobilinogen => 4 NH3 + Hydroxymethylbilane | cytosol | 2.5.1.61, 4.3.1.8 | ssp:SSP1094 | -
rxn31104_c: Hydroxymethylbilane hydro-lyase(cyclizing) | Hydroxymethylbilane <=> UroporphyrinogenIII + H2O | cytosol | 4.2.1.75 | ssp:SSP1095 | -
rxn27432_c: Uroporphyrinogen Iii Decarboxylase | 4 H+ + UroporphyrinogenIII => 4 CO2 + CoproporphyrinogenIII | cytosol | 4.1.1.37 | ssp:SSP0965 | -
rxn32318_c: Coproporphyrinogen-Iii:S-Adenosyl-L-Methionine Oxidoreductase(Decarboxylating) | CoproporphyrinogenIII + 2 S-Adenosyl-L-methionine <=> ProtoporphyrinogenIX + 2 5'-Deoxyadenosine + 2 CO2 + 2 L-Methionine | cytosol | 1.3.98.3, 1.3.99.22 | grl:LPB144_08830 or bwh:A9C19_05950 | -
rxn31241_c: Protoporphyrinogen Oxidase (Ppox) | 3 O2 + 2 ProtoporphyrinogenIX <=> 6 H2O + 2 Protoporphyrin | cytosol | 1.3.3.4 | ssp:SSP0967 | -
rxn30378_c: FCLT | Protoporphyrin + Fe2+ <=> Heme + 2 H+ | cytosol | 4.99.1.1 | ssp:SSP0966 or acij:JS278_00702 or shom:EGX58_05120 | -
rxn38143_c: Heme O Biosynthesis | H2O + Heme + Farnesyldiphosphate <=> hemeO + PPi + H+ | cytosol | 2.5.1.- | ssp:SSP1673 | -
rxn03540_c: adenosylcobyric acid synthase (glutamine-hydrolysing) | Adenosyl cobyrinate diamide + 4 H2O + 4 ATP + 4 L-Glutamine <=> Adenosylcobyric acid + 4 ADP + 4 Phosphate + 4 L-Glutamate + 4 H+ | cytosol | 6.3.5.10 | cst:CLOST_0955 | -
rxn03541_c: adenosylcobinamide amidohydrolase | 1-Aminopropan-2-ol + Adenosylcobyric acid <=> Adenosyl cobinamide + H2O | cytosol | 3.5.1.90 | sesp:BN6_28070 | -
rxn10476_c: Hydrogenobyrinic-Acid-A,C-Diamide:Cobalt Cobalt-Ligase (Adp-Forming) | Co2+ + Hydrogenobyrinate diamide + H2O + ATP <=> Cob(II)yrinate diamide + ADP + Phosphate + 5 H+ | cytosol | 6.6.1.2 | meta:Y590_25770 | -
rxn31826_c: Ferroxidase, Iron Ii:Oxygen Oxidoreductase | O2 + 4 H+ + 4 Fe2+ <=> 4 fe3 + 2 H2O | cytosol | 1.16.3.1 | saci:Sinac_7157 | -
rxn04052_c: precorrin-8X methylmutase | Cobalt-precorrin 8 <=> Cobyrinate + H+ | cytosol | 5.4.1.2, 5.4.99.60 | mic:Mic7113_1764 | -
rxn03512_c: Precorrin 8X 11,12-methylmutase | Precorrin 8 + 3 H+ <=> Hydrogenobyrinate | cytosol | 5.4.1.2, 5.4.99.61 | mic:Mic7113_1764 | -
rxn35415_c: RXN-10642 | UroporphyrinogenI + 4 H+ => CoproporphyrinogenI + 4 CO2 | cytosol | 4.1.1.37 | ssp:SSP0965 | -
rxn03150_c: alpha-ribazole 5-phosphate phosphatase | alpha-Ribazole 5'-phosphate + H2O => alpha-Ribazole + Phosphate | cytosol | 3.1.3.73 | thep:DYI95_010310 | -